A KEGG organism pathway
Organism: Streptococcus equi subsp. equi 4047 (Prokaryotes > Bacteria > Bacilli > Streptococcus)
The steps and any description are KEGG's general ones. This genome's genes are matched to them by orthology.

Reactions
Propanoyl phosphate <=> Propanoyl-CoA. Propanoyl-CoA + Orthophosphate <=> Propanoyl phosphate + CoA (R00921, EC 2.3.1.8). Catalysed by phosphate acetyltransferase: SEQ_1146.
2-Oxobutanoate <=> Propanoyl-CoA. 2-Oxobutanoate + CoA <=> Propanoyl-CoA + Formate (R06987, EC 2.3.1.54). Catalysed by formate C-acetyltransferase: SEQ_0391.
Enzyme N6-(dihydrolipoyl)lysine => Enzyme N6-(lipoyl)lysine. Enzyme N6-(dihydrolipoyl)lysine + NAD+ <=> Enzyme N6-(lipoyl)lysine + NADH + H+ (R07618, EC 1.8.1.4). Catalysed by dihydrolipoyl dehydrogenase: SEQ_1403.
Propanoate <=> Propanoyl phosphate. ATP + Propanoate <=> ADP + Propanoyl phosphate (R01353, EC 2.7.2.1). Catalysed by acetate kinase: SEQ_0118.
Acetyl-CoA => Malonyl-CoA. ATP + Acetyl-CoA + HCO3- <=> ADP + Orthophosphate + Malonyl-CoA (R00742, EC 6.4.1.2). Catalysed by acetyl-CoA carboxylase, biotin carboxylase subunit: SEQ_0486; acetyl-CoA carboxylase carboxyl transferase subunit alpha: SEQ_0488; acetyl-CoA carboxylase carboxyl transferase subunit beta: SEQ_0487; acetyl-CoA carboxylase biotin carboxyl carrier protein: SEQ_0484.
2-Hydroxybutanoic acid <=> 2-Oxobutanoate. 2-Hydroxybutanoic acid + NAD+ <=> 2-Oxobutanoate + NADH + H+ (R01000, EC 1.1.1.27). Catalysed by L-lactate dehydrogenase: SEQ_1169.
Hydroxyacetone => Propane-1,2-diol. Propane-1,2-diol + NAD+ <=> Hydroxyacetone + NADH + H+ (R10717, EC 1.1.1.6). Catalysed by glycerol dehydrogenase: SEQ_2104.
(S)-Lactaldehyde <=> Methylglyoxal. (S)-Lactaldehyde + NAD+ <=> Methylglyoxal + NADH + H+ (R10715, EC 1.1.1.6). Catalysed by glycerol dehydrogenase: SEQ_2104.

Name of this pathway: Propanoate metabolism - Streptococcus equi subsp. equi 4047
KEGG pathway seu00640
Class: Metabolism > Carbohydrate metabolism
